Path2Models BMID000000142063: Arginine and proline metabolism
Organism: Campylobacter jejuni subsp. jejuni PT14
29 reactions and 15 genes.
The model assigns no subsystems; reactions are grouped by the KEGG pathway of their KEGG reaction, so a group may be only a fragment of its pathway. Arrows are two-way because the pipeline did not curate directions.

1. 2-(Nomega-L-arginino)succinate arginine-lyase (fumarate-forming) (MNXR782_i), EC 4.3.2.1
   L-argininium(1+) + fumarate(2-) ⇌ (N(omega)-L-arginino)succinate(1-)  (intracellular)
   Genes: A911_04500
   KEGG R01086

2. L-Citrulline:L-aspartate ligase (AMP-forming) (MNXR783_i), EC 6.3.4.5
   H(+) + diphosphate(3-) + AMP + (N(omega)-L-arginino)succinate(1-) ⇌ L-citrulline zwitterion + ATP + L-aspartate(1-)  (intracellular)
   Genes: A911_03240
   KEGG R01954

3. Carbamoyl-phosphate:L-ornithine carbamoyltransferase (MNXR3940_i), EC 2.1.3.3
   H(+) + L-citrulline zwitterion + phosphate ⇌ L-ornithinium(1+) + carbamoyl phosphate(2-)  (intracellular)
   Genes: A911_04795
   KEGG R01398

4. L-Glutamate:ammonia ligase (ADP-forming) (MNXR32767_i), EC 6.3.1.2
   H(+) + L-glutamine zwitterion + ADP + phosphate ⇌ NH4(+) + ATP + L-glutamate  (intracellular)
   Genes: A911_03410
   KEGG R00253

5. (S)-1-pyrroline-5-carboxylate:NAD+ oxidoreductase (MNXR32068_i), EC 1.5.1.-, 1.5.1.12
   2 H2O + (S)-1-pyrroline-5-carboxylate + NAD(+) ⇌ H(+) + NADH(2-) + L-glutamate  (intracellular)
   Genes: A911_07240
   KEGG R00707

6. (S)-1-pyrroline-5-carboxylate:NADP+ oxidoreductase (MNXR32829_i), EC 1.5.1.12
   2 H2O + (S)-1-pyrroline-5-carboxylate + NADP(+) ⇌ H(+) + NADPH + L-glutamate  (intracellular)
   Genes: A911_07240
   KEGG R00708

7. L-erythro-4-hydroxyglutamate:2-oxoglutarate aminotransferase (MNXR59766_i), EC 2.6.1.1, 2.6.1.23
   2-oxoglutarate + 4-hydroxy-L-glutamate(1-) ⇌ L-glutamate + D-4-hydroxy-2-oxoglutarate  (intracellular)
   Genes: A911_03690
   KEGG R05052

8. D-Aspartate:2-oxoglutarate aminotransferase (MNXR59767_i), EC 2.6.1.21
   4-hydroxy-L-glutamate(1-) + oxaloacetate ⇌ D-4-hydroxy-2-oxoglutarate + D-aspartate(1-)  (intracellular)
   Genes: A911_03690
   KEGG R05053

9. L-Glutamate 5-semialdehyde:NAD+ oxidoreductase (MNXR32297_i), EC 1.5.1.12
   H2O + L-glutamic 5-semialdehyde zwitterion + NAD(+) ⇌ 2 H(+) + NADH(2-) + L-glutamate  (intracellular)
   Genes: A911_07240
   KEGG R00245

10. ATP:L-glutamate 5-phosphotransferase (MNXR32778_i), EC 2.7.2.11
   ATP + L-glutamate ⇌ L-gamma-glutamyl phosphate(2-) + ADP  (intracellular)
   Genes: A911_00460
   KEGG R00239

11. L-glutamate-5-semialdehyde:NADP+ 5-oxidoreductase (phosphorylating) (MNXR2454_i), EC 1.2.1.41
   H(+) + L-gamma-glutamyl phosphate(2-) + NADPH ⇌ L-glutamic 5-semialdehyde zwitterion + NADP(+) + phosphate  (intracellular)
   Genes: A911_02720
   KEGG R03313

12. N-acetyl-L-glutamate-5-semialdehyde:NADP+ 5-oxidoreductase (phosphrylating) (MNXR571_i), EC 1.2.1.38
   H(+) + N-acetyl-L-gamma-glutamyl phosphate(3-) + NADPH ⇌ 2-acetamido-5-oxopentanoate + NADP(+) + phosphate  (intracellular)
   Genes: A911_01080
   KEGG R03443

13. L-Proline:NADP+ 5-oxidoreductase (MNXR55820_i), EC 1.5.1.2
   2 H(+) + (S)-1-pyrroline-5-carboxylate + NADPH ⇌ L-proline + NADP(+)  (intracellular)
   Genes: A911_05205 or A911_07240
   KEGG R01251

14. trans-4-Hydroxy-L-proline:NADP+ 5-oxidoreductase (MNXR3012_i), EC 1.5.1.12, 1.5.1.2
   H(+) + H(+) + NADPH + 1-pyrroline-3-hydroxy-5-carboxylate ⇌ NADP(+) + trans-4-hydroxy-L-proline zwitterion  (intracellular)
   Genes: A911_05205
   KEGG R03293

15. trans-4-Hydroxy-L-proline:NAD+ 5-oxidoreductase (MNXR3011_i), EC 1.5.1.12, 1.5.1.2
   H(+) + H(+) + NADH(2-) + 1-pyrroline-3-hydroxy-5-carboxylate ⇌ NAD(+) + trans-4-hydroxy-L-proline zwitterion  (intracellular)
   Genes: A911_05205
   KEGG R03291

16. trans-4-Hydroxy-L-proline:(acceptor) oxidoreductase (MNXR59472_i), EC 1.5.-.-, 1.5.1.12, 1.5.99.8
   H(+) + FADH2 + 1-pyrroline-3-hydroxy-5-carboxylate ⇌ trans-4-hydroxy-L-proline zwitterion + FAD  (intracellular)
   Genes: A911_05205
   KEGG R03295

17. L-Proline:NAD+ 5-oxidoreductase (MNXR4062_i), EC 1.5.1.2, 1.5.99.8
   H(+) + H(+) + NADH(2-) + (S)-1-pyrroline-5-carboxylate ⇌ L-proline + NAD(+)  (intracellular)
   Genes: A911_05205 or A911_07240
   KEGG R01248

18. L-1-Pyrroline-3-hydroxy-5-carboxylate:NAD+ oxidoreductase (MNXR26532_i), EC 1.5.1.-, 1.5.1.12
   2 H2O + NAD(+) + 1-pyrroline-3-hydroxy-5-carboxylate ⇌ H(+) + NADH(2-) + 4-hydroxy-L-glutamate(1-)  (intracellular)
   Genes: A911_07240
   KEGG R04444

19. L-1-Pyrroline-3-hydroxy-5-carboxylate:NADP+ oxidoreductase (MNXR26535_i), EC 1.5.1.12
   2 H2O + NADP(+) + 1-pyrroline-3-hydroxy-5-carboxylate ⇌ H(+) + 4-hydroxy-L-glutamate(1-) + NADPH  (intracellular)
   Genes: A911_07240
   KEGG R04445

20. L-erythro-4-Hydroxyglutamate:NAD+ oxidoreductase (MNXR54919_i), EC 1.5.1.12, 1.5.99.8
   H2O + L-4-hydroxyglutamate semialdehyde + NAD(+) ⇌ 2 H(+) + NADH(2-) + 4-hydroxy-L-glutamate(1-)  (intracellular)
   Genes: A911_07240
   KEGG R05051

21. L-glutamate:NAD+ oxidoreductase (deaminating) (MNXR32818_i), EC 1.4.1.2, 1.4.1.3, 1.4.1.4
   H2O + NAD(+) + L-glutamate ⇌ H(+) + NADH(2-) + NH4(+) + 2-oxoglutarate  (intracellular)
   Genes: A911_00040 or A911_03690
   KEGG R00243

22. L-Glutamate:NADP+ oxidoreductase (deaminating) (MNXR33333_i), EC 1.4.1.13, 1.4.1.2, 1.4.1.3, 1.4.1.4
   H2O + NADP(+) + L-glutamate ⇌ H(+) + NH4(+) + 2-oxoglutarate + NADPH  (intracellular)
   Genes: A911_00040 or A911_03690
   KEGG R00248

23. N-Carbamoylputrescine amidohydrolase (MNXR6619_i), EC 3.5.1.53
   2 H(+) + N-carbamoylputrescinium(1+) + H2O ⇌ putrescine + CO(2) + NH4(+)  (intracellular)
   Genes: A911_04580
   KEGG R01152

24. L-arginine carboxy-lyase (agmatine-forming) (MNXR778_i), EC 4.1.1.19
   H(+) + L-argininium(1+) ⇌ CO(2) + agmatinium(2+)  (intracellular)
   Genes: A911_03700
   KEGG R00566

25. carboxyspermidine carboxy-lyase (spermidine-forming) (MNXR61034_i), EC 4.1.1.-, 4.1.1.96
   H(+) + carboxyspermidine ⇌ spermidine(3+) + CO(2)  (intracellular)
   Genes: A911_07300
   KEGG R09081

26. carboxynorspermidine carboxy-lyase (norspermidine-forming) (MNXR61035_i), EC 4.1.1.-, 4.1.1.96
   H(+) + carboxynorspermidine ⇌ CO(2) + bis(3-azaniumylpropyl)azanium  (intracellular)
   Genes: A911_07300
   KEGG R09082

27. L-Glutamine amidohydrolase (MNXR32746_i), EC 1.4.1.13, 1.4.7.1, 3.5.1.2, 3.5.1.38, 4.3.3.6, 6.3.5.4, 6.3.5.5
   H2O + L-glutamine zwitterion ⇌ NH4(+) + L-glutamate  (intracellular)
   Genes: A911_03410
   KEGG R00256

28. L-proline:(acceptor) oxidoreductase (MNXR56693_i), EC 1.5.99.8
   H(+) + AH2 + (S)-1-pyrroline-5-carboxylate ⇌ L-proline + an oxidized electron acceptor  (intracellular)
   Genes: A911_07240 or A911_05205
   KEGG R01253

29. ATP:N-acetyl-L-glutamate 5-phosphotransferase (MNXR382_i), EC 2.7.2.8
   ATP + N-acetyl-L-glutamate(2-) ⇌ N-acetyl-L-gamma-glutamyl phosphate(3-) + ADP  (intracellular)
   Genes: A911_01090
   KEGG R02649

Genes: A911_03240, A911_04500, A911_03410, A911_07240, A911_04795, A911_01090, A911_01080, A911_05205, A911_03690, A911_03700, A911_04580, A911_00460, A911_02720, A911_07300, A911_00040